A KEGG organism pathway
Organism: Salmonella enterica subsp. enterica serovar Paratyphi A AKU12601 (Prokaryotes > Bacteria > Enterobacteria > Salmonella)
Projected from a reference pathway through KEGG orthologs, so not all of it need apply to this organism.

Reactions
* UDP-N-acetyl-alpha-D-glucosamine => UDP-N-acetyl-3-(1-carboxyvinyl)-D-glucosamine. Phosphoenolpyruvate + UDP-N-acetyl-alpha-D-glucosamine <=> UDP-N-acetyl-3-(1-carboxyvinyl)-D-glucosamine + Orthophosphate (R00660, EC 2.5.1.7). Catalysed by UDP-N-acetylglucosamine 1-carboxyvinyltransferase: SSPA2962.
* UDP-N-acetyl-3-(1-carboxyvinyl)-D-glucosamine => UDP-N-acetylmuramate. UDP-N-acetylmuramate + NAD+ <=> UDP-N-acetyl-3-(1-carboxyvinyl)-D-glucosamine + NADH + H+ (R03191, EC 1.3.1.98). Catalysed by UDP-N-acetylmuramate dehydrogenase: SSPA3695.
* UDP-N-acetylmuramate => UDP-N-acetylmuramoyl-L-alanine. ATP + UDP-N-acetylmuramate + L-Alanine <=> ADP + Orthophosphate + UDP-N-acetylmuramoyl-L-alanine (R03193, EC 6.3.2.8). Catalysed by UDP-N-acetylmuramate--alanine ligase: SSPA0127.
* UDP-N-acetylmuramoyl-L-alanine => UDP-N-acetylmuramoyl-L-alanyl-D-glutamate. ATP + UDP-N-acetylmuramoyl-L-alanine + D-Glutamate <=> ADP + Orthophosphate + UDP-N-acetylmuramoyl-L-alanyl-D-glutamate (R02783, EC 6.3.2.9). Catalysed by UDP-N-acetylmuramoylalanine--D-glutamate ligase: SSPA0124.
* UDP-N-acetylmuramoyl-L-alanyl-gamma-D-glutamyl-L-lysine + D-Alanyl-D-alanine => UDPMurNAc(oyl-L-Ala-D-gamma-Glu-L-Lys-D-Ala-D-Ala). ATP + UDP-N-acetylmuramoyl-L-alanyl-gamma-D-glutamyl-L-lysine + D-Alanyl-D-alanine <=> ADP + Orthophosphate + UDPMurNAc(oyl-L-Ala-D-gamma-Glu-L-Lys-D-Ala-D-Ala) (R04573, EC 6.3.2.10). Catalysed by UDP-N-acetylmuramoyl-tripeptide--D-alanyl-D-alanine ligase: SSPA0122.
* UDPMurNAc(oyl-L-Ala-D-gamma-Glu-L-Lys-D-Ala-D-Ala) + di-trans,poly-cis-Undecaprenyl phosphate => MurAc(oyl-L-Ala-D-gamma-Glu-L-Lys-D-Ala-D-Ala)-diphospho-undecaprenol. UDPMurNAc(oyl-L-Ala-D-gamma-Glu-L-Lys-D-Ala-D-Ala) + di-trans,poly-cis-Undecaprenyl phosphate <=> UMP + MurAc(oyl-L-Ala-D-gamma-Glu-L-Lys-D-Ala-D-Ala)-diphospho-undecaprenol (R05629, EC 2.7.8.13). Catalysed by phospho-N-acetylmuramoyl-pentapeptide-transferase: SSPA0123.
* MurAc(oyl-L-Ala-D-gamma-Glu-L-Lys-D-Ala-D-Ala)-diphospho-undecaprenol => Undecaprenyl-diphospho-N-acetylmuramoyl-(N-acetylglucosamine)-L-alanyl-gamma-D-glutamyl-L-lysyl-D-alanyl-D-alanine. MurAc(oyl-L-Ala-D-gamma-Glu-L-Lys-D-Ala-D-Ala)-diphospho-undecaprenol + UDP-N-acetyl-alpha-D-glucosamine <=> Undecaprenyl-diphospho-N-acetylmuramoyl-(N-acetylglucosamine)-L-alanyl-gamma-D-glutamyl-L-lysyl-D-alanyl-D-alanine + UDP (R05662, EC 2.4.1.227). Catalysed by UDP-N-acetylglucosamine--N-acetylmuramyl-(pentapeptide) pyrophosphoryl-undecaprenol N-acetylglucosamine transferase: SSPA0126.
* UDP-N-acetylmuramoyl-L-alanyl-D-glutamate => UDP-N-acetylmuramoyl-L-alanyl-gamma-D-glutamyl-meso-2,6-diaminopimelate. ATP + UDP-N-acetylmuramoyl-L-alanyl-D-glutamate + meso-2,6-Diaminoheptanedioate <=> ADP + Orthophosphate + UDP-N-acetylmuramoyl-L-alanyl-gamma-D-glutamyl-meso-2,6-diaminopimelate (R02788, EC 6.3.2.13). Catalysed by UDP-N-acetylmuramoyl-L-alanyl-D-glutamate--2,6-diaminopimelate ligase: SSPA0121.
* UDP-N-acetylmuramoyl-L-alanyl-gamma-D-glutamyl-meso-2,6-diaminopimelate + D-Alanyl-D-alanine => UDP-N-acetylmuramoyl-L-alanyl-D-glutamyl-6-carboxy-L-lysyl-D-alanyl-D-alanine. ATP + UDP-N-acetylmuramoyl-L-alanyl-gamma-D-glutamyl-meso-2,6-diaminopimelate + D-Alanyl-D-alanine <=> ADP + Orthophosphate + UDP-N-acetylmuramoyl-L-alanyl-D-glutamyl-6-carboxy-L-lysyl-D-alanyl-D-alanine (R04617, EC 6.3.2.10). Catalysed by UDP-N-acetylmuramoyl-tripeptide--D-alanyl-D-alanine ligase: SSPA0122.
* UDP-N-acetylmuramoyl-L-alanyl-D-glutamyl-6-carboxy-L-lysyl-D-alanyl-D-alanine + di-trans,poly-cis-Undecaprenyl phosphate => Undecaprenyl-diphospho-N-acetylmuramoyl-L-alanyl-D-glutamyl-meso-2,6-diaminopimeloyl-D-alanyl-D-alanine. UDP-N-acetylmuramoyl-L-alanyl-D-glutamyl-6-carboxy-L-lysyl-D-alanyl-D-alanine + di-trans,poly-cis-Undecaprenyl phosphate <=> UMP + Undecaprenyl-diphospho-N-acetylmuramoyl-L-alanyl-D-glutamyl-meso-2,6-diaminopimeloyl-D-alanyl-D-alanine (R05630, EC 2.7.8.13). Catalysed by phospho-N-acetylmuramoyl-pentapeptide-transferase: SSPA0123.
* Undecaprenyl-diphospho-N-acetylmuramoyl-L-alanyl-D-glutamyl-meso-2,6-diaminopimeloyl-D-alanyl-D-alanine => Undecaprenyl-diphospho-N-acetylmuramoyl-(N-acetylglucosamine)-L-alanyl-D-glutamyl-meso-2,6-diaminopimeloyl-D-alanyl-D-alanine. Undecaprenyl-diphospho-N-acetylmuramoyl-L-alanyl-D-glutamyl-meso-2,6-diaminopimeloyl-D-alanyl-D-alanine + UDP-N-acetyl-alpha-D-glucosamine <=> Undecaprenyl-diphospho-N-acetylmuramoyl-(N-acetylglucosamine)-L-alanyl-D-glutamyl-meso-2,6-diaminopimeloyl-D-alanyl-D-alanine + UDP (R05032, EC 2.4.1.227). Catalysed by UDP-N-acetylglucosamine--N-acetylmuramyl-(pentapeptide) pyrophosphoryl-undecaprenol N-acetylglucosamine transferase: SSPA0126.
* UDP-N-acetyl-3-(1-carboxyvinyl)-D-glucosamine => UDP-N-acetylmuramate. UDP-N-acetylmuramate + NADP+ <=> UDP-N-acetyl-3-(1-carboxyvinyl)-D-glucosamine + NADPH + H+ (R03192, EC 1.3.1.98). Catalysed by UDP-N-acetylmuramate dehydrogenase: SSPA3695.
* D-Alanine <=> D-Alanyl-D-alanine. ATP + 2 D-Alanine <=> ADP + Orthophosphate + D-Alanyl-D-alanine (R01150, EC 6.3.2.4). Catalysed by D-alanine-D-alanine ligase: SSPA0128.
* trans,trans-Farnesyl diphosphate => di-trans,poly-cis-Undecaprenyl diphosphate. trans,trans-Farnesyl diphosphate + 8 Isopentenyl diphosphate <=> di-trans,poly-cis-Undecaprenyl diphosphate + 8 Diphosphate (R06447, EC 2.5.1.31). Catalysed by undecaprenyl diphosphate synthase: SSPA0220.
* di-trans,poly-cis-Undecaprenyl diphosphate => di-trans,poly-cis-Undecaprenyl phosphate. di-trans,poly-cis-Undecaprenyl diphosphate + H2O <=> di-trans,poly-cis-Undecaprenyl phosphate + Orthophosphate (R05627, EC 3.6.1.27). Catalysed by undecaprenyl-diphosphatase: SSPA2869; undecaprenyl-diphosphatase: SSPA1767.

Other genes on the map
* SSPA2981: monofunctional biosynthetic peptidoglycan transglycosylase [K03814; EC 2.4.99.28]
* SSPA3133: penicillin-binding protein 1A [K05366; EC 2.4.99.28, 3.4.16.4]
* penicillin-binding protein 1b (SSPA0192): peptidoglycan synthetase [K05365; EC 2.4.99.28, 3.4.16.4]
* SSPA0317: penicillin-binding protein 1C [K05367; EC 2.4.99.28]
* SSPA0125: cell division protein FtsW [K03588; EC 2.4.99.28]
* SSPA1947: rod shape-determining protein RodA [K05837; EC 2.4.99.28]
* SSPA0893: hypothetical protein [K05515; EC 3.4.16.4]
* SSPA1946: penicillin-binding protein 2 [K05515; EC 3.4.16.4]
* SSPA0120: penicillin-binding protein 3 precursor [K03587; EC 3.4.16.4]
* SSPA0967: penicillin-binding protein [K03587; EC 3.4.16.4]
* SSPA1769: D-alanyl-D-alanine carboxypeptidase (penicillin-binding protein 6 precursor) [K07258; EC 3.4.16.4]
* SSPA1949: D-alanine carboxypeptidase [K07258; EC 3.4.16.4]
* SSPA2955: penicillin-binding protein [K07259; EC 3.4.16.4, 3.4.21.-]
* SSPA0365: putative exported protein [K21469; EC 3.4.16.4]

Compounds on the reference map, across all species
UDP-N-acetyl-alpha-D-glucosamine; D-Alanine; trans,trans-Farnesyl diphosphate; UDP-N-acetylmuramoyl-L-alanyl-D-glutamate; D-Alanyl-D-alanine; UDP-N-acetylmuramate; UDP-N-acetylmuramoyl-L-alanine; di-trans,poly-cis-Undecaprenyl diphosphate; UDP-N-acetyl-3-(1-carboxyvinyl)-D-glucosamine; UDPMurNAc(oyl-L-Ala-D-gamma-Glu-L-Lys-D-Ala-D-Ala); MurAc(oyl-L-Ala-D-gamma-Glu-L-Lys-D-Ala-D-Ala)-diphospho-undecaprenol; UDP-N-acetylmuramoyl-L-alanyl-gamma-D-glutamyl-meso-2,6-diaminopimelate; UDP-N-acetylmuramoyl-L-alanyl-D-glutamyl-6-carboxy-L-lysyl-D-alanyl-D-alanine; UDP-N-acetylmuramoyl-L-alanyl-gamma-D-glutamyl-L-lysine; Undecaprenyl-diphospho-N-acetylmuramoyl-(N-acetylglucosamine)-L-alanyl-gamma-D-glutamyl-L-lysyl-D-alanyl-D-alanine; Undecaprenyl-diphospho-N-acetylmuramoyl-(N-acetylglucosamine)-L-alanyl-D-isoglutaminyl-L-lysyl-D-alanyl-D-alanine; Undecaprenyl-diphospho-N-acetylmuramoyl-(N-acetylglucosamine)-L-alanyl-D-isoglutaminyl-L-lysyl-(glycyl)5-D-alanyl-D-alanine; Crosslinked peptidoglycan; Undecaprenyl-diphospho-N-acetylmuramoyl-L-alanyl-D-glutamyl-meso-2,6-diaminopimeloyl-D-alanyl-D-alanine; Undecaprenyl-diphospho-N-acetylmuramoyl-(N-acetylglucosamine)-L-alanyl-D-glutamyl-meso-2,6-diaminopimeloyl-D-alanyl-D-alanine; Undecaprenyl-diphospho-N-acetylmuramoyl-(N-acetylglucosamine)-L-alanyl-D-isoglutaminyl-L-lysyl-(glycyl)-D-alanyl-D-alanine; Undecaprenyl-diphospho-N-acetylmuramoyl-(N-acetylglucosamine)-L-alanyl-D-isoglutaminyl-L-lysyl-(glycyl)3-D-alanyl-D-alanine; Undecaprenyl-diphospho-N-acetylmuramoyl-(N-acetylglucosamine)-L-alanyl-gamma-D-glutamyl-L-lysyl-(L-alanyl-L-alanyl)-D-alanyl-D-alanine; Undecaprenyl-diphospho-N-acetylmuramoyl-(N-acetylglucosamine)-L-alanyl-gamma-D-glutamyl-L-lysyl-(L-alanyl)-D-alanyl-D-alanine; di-trans,poly-cis-Undecaprenyl phosphate; di-trans,poly-cis-Undecaprenol; UDP-N-acetyl-alpha-D-muramoyl-L-alanyl-L-glutamate

This pathway is Peptidoglycan biosynthesis - Salmonella enterica subsp. enterica serovar Paratyphi A AKU12601.
KEGG pathway sek00550
Class: Metabolism > Glycan biosynthesis and metabolism

Peptidoglycan is a macromolecule made of long aminosugar strands cross-linked by short peptides. It forms the cell wall in bacteria surrounding the cytoplasmic membrane. The glycan strands are typically comprised of repeating N-acetylglucosamine (GlcNAc) and N-acetylmuramic acid (MurNAc) disaccharides. Each MurNAc is linked to a peptide of three to five amino acid residues. Disaccharide subunits are first assembled on the cytoplasmic side of the bacterial membrane on a polyisoprenoid anchor (lipid I and II). Polymerization of disaccharide subunits by transglycosylases and cross-linking of glycan strands by transpeptidases occur on the other side of the membrane. Bacterial cell wall biosynthesis inhibitors form a major class of antibiotics.

Related pathways
* D-Amino acid metabolism; Amino sugar and nucleotide sugar metabolism; Terpenoid backbone biosynthesis
